Pathway: Lipoic acid metabolism - Klebsiella oxytoca CAV1374
KEGG pathway koc00785
Organism: Klebsiella oxytoca CAV1374 (Prokaryotes > Bacteria > Enterobacteria > Klebsiella)
Genes are placed on KEGG's reference pathway by orthology. The organism may not use every step.
Class: Metabolism > Metabolism of cofactors and vitamins

Pyruvate oxidation, pyruvate => acetyl-CoA (module M00307, complete in this genome):
(1) Pyruvate + Thiamin diphosphate => 2-(alpha-Hydroxyethyl)thiamine diphosphate. Pyruvate + Thiamin diphosphate <=> 2-(alpha-Hydroxyethyl)thiamine diphosphate + CO2 (R00014, EC 1.2.4.1). Catalysed by pyruvate dehydrogenase E1 component: aceE (AB185_31395).
(2) 2-(alpha-Hydroxyethyl)thiamine diphosphate + Enzyme N6-(lipoyl)lysine <=> [Dihydrolipoyllysine-residue acetyltransferase] S-acetyldihydrolipoyllysine + Thiamin diphosphate (R03270, EC 1.2.4.1). Catalysed by pyruvate dehydrogenase E1 component: aceE.
(3) [Dihydrolipoyllysine-residue acetyltransferase] S-acetyldihydrolipoyllysine => Acetyl-CoA + Enzyme N6-(dihydrolipoyl)lysine. Acetyl-CoA + Enzyme N6-(dihydrolipoyl)lysine <=> CoA + [Dihydrolipoyllysine-residue acetyltransferase] S-acetyldihydrolipoyllysine (R02569, EC 2.3.1.12). Catalysed by pyruvate dehydrogenase E2 component (dihydrolipoyllysine-residue acetyltransferase): AB185_22660, aceF (AB185_31390).
* Alternative to steps 1-3: Pyruvate => Acetyl-CoA. Pyruvate + CoA + NAD+ <=> Acetyl-CoA + CO2 + NADH + H+ (R00209, EC 1.2.1.104). Catalysed by pyruvate dehydrogenase E1 component: aceE; dihydrolipoyl dehydrogenase: AB185_31385, AB185_22655; pyruvate dehydrogenase E2 component (dihydrolipoyllysine-residue acetyltransferase): AB185_22660, aceF. Alternatively: 2 Reduced ferredoxin + Acetyl-CoA + CO2 + 2 H+ <=> 2 Oxidized ferredoxin + Pyruvate + CoA (R01196, EC 1.2.7.1). Catalysed by pyruvate-ferredoxin/flavodoxin oxidoreductase: AB185_17040, AB185_21245. Alternatively: Pyruvate + CoA + Oxidized flavodoxin <=> Acetyl-CoA + CO2 + Reduced flavodoxin (R10866, EC 1.2.8.1). Catalysed by pyruvate-ferredoxin/flavodoxin oxidoreductase: AB185_17040, AB185_21245.
(4) Enzyme N6-(dihydrolipoyl)lysine <=> Enzyme N6-(lipoyl)lysine. Enzyme N6-(dihydrolipoyl)lysine + NAD+ <=> Enzyme N6-(lipoyl)lysine + NADH + H+ (R07618, EC 1.8.1.4). Catalysed by dihydrolipoyl dehydrogenase: AB185_31385, AB185_22655.

Lipoic acid biosynthesis, plants and bacteria, octanoyl-ACP => dihydrolipoyl-E2/H (module M00881, complete in this genome):
(1) Octanoyl-[acp] => [Lipoyl-carrier protein E2]-N6-octanoyl-L-lysine. Octanoyl-[acp] + Lipoyl-carrier protein E2 <=> [Lipoyl-carrier protein E2]-N6-octanoyl-L-lysine + Acyl-carrier protein (R12427, EC 2.3.1.181). Catalysed by lipoyl(octanoyl) transferase: AB185_27975.
(2) [Lipoyl-carrier protein E2]-N6-octanoyl-L-lysine => Enzyme N6-(dihydrolipoyl)lysine. [Lipoyl-carrier protein E2]-N6-octanoyl-L-lysine + [Fe-S] cluster scaffold protein carrying a [4Fe-4S]2+ cluster + 2 S-Adenosyl-L-methionine + 2 Reduced [2Fe-2S] ferredoxin + 8 H+ <=> Enzyme N6-(dihydrolipoyl)lysine + [Fe-S] cluster scaffold protein + 2 Hydrogen sulfide + 4 Fe2+ + 2 L-Methionine + 2 5'-Deoxyadenosine + 2 Oxidized [2Fe-2S] ferredoxin (R12423, EC 2.8.1.8). Catalysed by lipoyl synthase: AB185_27985.
(3) From the substrate of step 1: Octanoyl-[acp] => [Glycine cleavage system H]-N6-octanoyl-L-lysine. Octanoyl-[acp] + Glycine cleavage system H <=> [Glycine cleavage system H]-N6-octanoyl-L-lysine + Acyl-carrier protein (R12428, EC 2.3.1.181). Catalysed by lipoyl(octanoyl) transferase: AB185_27975.
(4) [Glycine cleavage system H]-N6-octanoyl-L-lysine => Dihydrolipoylprotein. [Glycine cleavage system H]-N6-octanoyl-L-lysine + [Fe-S] cluster scaffold protein carrying a [4Fe-4S]2+ cluster + 2 S-Adenosyl-L-methionine + 2 Reduced [2Fe-2S] ferredoxin + 8 H+ <=> Dihydrolipoylprotein + [Fe-S] cluster scaffold protein + 2 Hydrogen sulfide + 4 Fe2+ + 2 L-Methionine + 2 5'-Deoxyadenosine + 2 Oxidized [2Fe-2S] ferredoxin (R12424, EC 2.8.1.8). Catalysed by lipoyl synthase: AB185_27985.

Glycine cleavage system (module M00621, complete in this genome):
(1) Glycine + Lipoylprotein <=> [Protein]-S8-aminomethyldihydrolipoyllysine + CO2 (R03425, EC 1.4.4.2). Catalysed by glycine cleavage system P protein (glycine dehydrogenase): AB185_11645.
(2) [Protein]-S8-aminomethyldihydrolipoyllysine + Tetrahydrofolate <=> Dihydrolipoylprotein + 5,10-Methylenetetrahydrofolate + Ammonia (R04125, EC 2.1.2.10). Catalysed by glycine cleavage system T protein (aminomethyltransferase): gcvT (AB185_11635).
(3) Dihydrolipoylprotein <=> Lipoylprotein. Dihydrolipoylprotein + NAD+ <=> Lipoylprotein + NADH + H+ (R03815, EC 1.8.1.4). Catalysed by dihydrolipoyl dehydrogenase: AB185_31385, AB185_22655.
(4) From the substrate of step 2: Glycine + Tetrahydrofolate => Ammonia + 5,10-Methylenetetrahydrofolate. Glycine + Tetrahydrofolate + NAD+ <=> 5,10-Methylenetetrahydrofolate + Ammonia + CO2 + NADH + H+ (R01221, EC 1.4.1.27). Catalysed by glycine cleavage system P protein (glycine dehydrogenase): AB185_11645; dihydrolipoyl dehydrogenase: AB185_31385, AB185_22655; glycine cleavage system T protein (aminomethyltransferase): gcvT; glycine cleavage system H protein: AB185_11640.

Further reactions:
* 2-Oxoglutarate + Thiamin diphosphate => 3-Carboxy-1-hydroxypropyl-ThPP. 2-Oxoglutarate + Thiamin diphosphate <=> 3-Carboxy-1-hydroxypropyl-ThPP + CO2 (R00621, EC 1.2.4.2). Catalysed by 2-oxoglutarate dehydrogenase E1 component: AB185_27555.
* 3-Carboxy-1-hydroxypropyl-ThPP + Enzyme N6-(lipoyl)lysine <=> [Dihydrolipoyllysine-residue succinyltransferase] S-succinyldihydrolipoyllysine + Thiamin diphosphate (R03316, EC 1.2.4.2). Catalysed by 2-oxoglutarate dehydrogenase E1 component: AB185_27555.
* [Dihydrolipoyllysine-residue succinyltransferase] S-glutaryldihydrolipoyllysine => Enzyme N6-(dihydrolipoyl)lysine + Glutaryl-CoA. Glutaryl-CoA + Enzyme N6-(dihydrolipoyl)lysine <=> CoA + [Dihydrolipoyllysine-residue succinyltransferase] S-glutaryldihydrolipoyllysine (R02571, EC 2.3.1.61). Catalysed by 2-oxoglutarate dehydrogenase E2 component (dihydrolipoamide succinyltransferase): AB185_27550.
* [Dihydrolipoyllysine-residue succinyltransferase] S-succinyldihydrolipoyllysine => Succinyl-CoA + Enzyme N6-(dihydrolipoyl)lysine. Succinyl-CoA + Enzyme N6-(dihydrolipoyl)lysine <=> CoA + [Dihydrolipoyllysine-residue succinyltransferase] S-succinyldihydrolipoyllysine (R02570, EC 2.3.1.61). Catalysed by 2-oxoglutarate dehydrogenase E2 component (dihydrolipoamide succinyltransferase): AB185_27550.
* (R)-Lipoate => Lipoyl-AMP. ATP + (R)-Lipoate <=> Diphosphate + Lipoyl-AMP (R07770, EC 6.3.1.20). Catalysed by lipoate---protein ligase: lplA (AB185_32135).
* Octanoic acid => [Lipoyl-carrier protein E2]-N6-octanoyl-L-lysine. ATP + Octanoic acid + Lipoyl-carrier protein E2 <=> [Lipoyl-carrier protein E2]-N6-octanoyl-L-lysine + AMP + Diphosphate (R12429, EC 6.3.1.20). Catalysed by lipoate---protein ligase: lplA.
* (R)-Lipoate => Lipoylprotein. ATP + (R)-Lipoate + Glycine cleavage system H <=> Lipoylprotein + AMP + Diphosphate (R12433, EC 6.3.1.20). Catalysed by lipoate---protein ligase: lplA.
* Dihydrolipoate => Dihydrolipoyl-AMP. ATP + Dihydrolipoate <=> Dihydrolipoyl-AMP + Diphosphate (R12434). Catalysed by lipoate---protein ligase: lplA.
* (R)-Lipoate => Enzyme N6-(lipoyl)lysine. ATP + (R)-Lipoate + Lipoyl-carrier protein E2 <=> Enzyme N6-(lipoyl)lysine + AMP + Diphosphate (R12449, EC 6.3.1.20). Catalysed by lipoate---protein ligase: lplA.

Modules complete in this genome:
* Glycine cleavage system (M00621)
* Pyruvate oxidation, pyruvate => acetyl-CoA (M00307)
* Lipoic acid biosynthesis, plants and bacteria, octanoyl-ACP => dihydrolipoyl-E2/H (M00881)
